One subsystem of Path2Models BMID000000141684, a genome-scale metabolic model of Agrobacterium vitis (strain S4 / ATCC BAA-846): 3 reactions and 4 genes.
The model assigns no subsystems; reactions are grouped by the KEGG pathway of their KEGG reaction, so a group may be only a fragment of its pathway. Arrows are two-way because the pipeline did not curate directions.

1. Digalactosylceramide galactohydrolase, EC 3.2.1.22
   H2O + lactosyl-N-acylsphingosine <=> D-galactosyl-N-acylsphingosine + D-galactopyranose  (intracellular)
   Genes: Avi_5115 or Avi_5121 or Avi_5740

2. R06099, EC 3.2.1.23
   H2O + lactosyl-N-acylsphingosine <=> beta-D-glucosyl-(1<->1)-ceramide + D-galactopyranose  (intracellular)
   Genes: Avi_5411

3. UDP-galactose:beta-D-glucosyl-(1<->1)-ceramide beta-1,4-galactosyltransferase, EC 2.4.1.274, 2.4.1.275
   H(+) + UDP + lactosyl-N-acylsphingosine <=> beta-D-glucosyl-(1<->1)-ceramide + UDP-alpha-D-galactose  (intracellular)
   Genes: Avi_5411

Genes: Avi_5115, Avi_5121, Avi_5740, Avi_5411

Subsystem: Sphingolipid metabolism